A KEGG organism pathway
Organism: Francisella philomiragia subsp. philomiragia ATCC 25017 (Prokaryotes > Bacteria > other Gammaproteobacteria > Francisella) (part 3 of 6)
Derived from the reference map by orthology, which does not show that the pathway is active here.

Reaction sequence 41
Step 9: From the product of step 7: 6-(Hydroxymethyl)-7,8-dihydropterin <=> Dihydropteroate. 6-(Hydroxymethyl)-7,8-dihydropterin + 4-Aminobenzoate <=> Dihydropteroate + H2O (R03066, EC 2.5.1.15). Catalysed by 2-amino-4-hydroxy-6-hydroxymethyldihydropteridine diphosphokinase / dihydropteroate synthase: Fphi_1795.
Step 10: From the product of step 8: 6-Hydroxymethyl-7,8-dihydropterin diphosphate <=> Dihydropteroate. 6-Hydroxymethyl-7,8-dihydropterin diphosphate + 4-Aminobenzoate <=> Diphosphate + Dihydropteroate (R03067, EC 2.5.1.15). Catalysed by 2-amino-4-hydroxy-6-hydroxymethyldihydropteridine diphosphokinase / dihydropteroate synthase: Fphi_1795.
Step 11: Dihydropteroate <=> Dihydrofolate. ATP + Dihydropteroate + L-Glutamate <=> ADP + Orthophosphate + Dihydrofolate (R02237, EC 6.3.2.12, 6.3.2.17). Catalysed by dihydrofolate synthase / folylpolyglutamate synthase: Fphi_0547.
Step 12: Dihydrofolate <=> Tetrahydrofolate. Tetrahydrofolate + NAD+ <=> Dihydrofolate + NADH + H+ (R00936, EC 1.5.1.3). Catalysed by dihydrofolate reductase: Fphi_0600. Alternatively: Tetrahydrofolate + NADP+ <=> Dihydrofolate + NADPH + H+ (R00939, EC 1.5.1.3). Catalysed by dihydrofolate reductase: Fphi_0600.

Reaction sequence 42 (genes listed for only part of it)
Step 1: UDP-N-acetyl-alpha-D-glucosamine <=> UDP-3-O-(3-hydroxytetradecanoyl)-N-acetylglucosamine. (3R)-3-Hydroxytetradecanoyl-[acyl-carrier protein] + UDP-N-acetyl-alpha-D-glucosamine <=> Acyl-carrier protein + UDP-3-O-(3-hydroxytetradecanoyl)-N-acetylglucosamine (R04567, EC 2.3.1.129). Catalysed by UDP-N-acetylglucosamine acyltransferase: Fphi_1200.
Step 2: UDP-3-O-(3-hydroxytetradecanoyl)-N-acetylglucosamine <=> UDP-3-O-(3-hydroxytetradecanoyl)-D-glucosamine. UDP-3-O-(3-hydroxytetradecanoyl)-N-acetylglucosamine + H2O <=> UDP-3-O-(3-hydroxytetradecanoyl)-D-glucosamine + Acetate (R04587, EC 3.5.1.108). Catalysed by UDP-3-O-[3-hydroxymyristoyl] N-acetylglucosamine deacetylase: Fphi_0658.
Step 3: UDP-3-O-(3-hydroxytetradecanoyl)-D-glucosamine <=> UDP-2,3-bis(3-hydroxytetradecanoyl)glucosamine. UDP-3-O-(3-hydroxytetradecanoyl)-D-glucosamine + (3R)-3-Hydroxytetradecanoyl-[acyl-carrier protein] <=> UDP-2,3-bis(3-hydroxytetradecanoyl)glucosamine + Acyl-carrier protein (R04550, EC 2.3.1.191). Catalysed by UDP-3-O-[3-hydroxymyristoyl] glucosamine N-acyltransferase: Fphi_0632, Fphi_1198.
Step 4: UDP-2,3-bis(3-hydroxytetradecanoyl)glucosamine <=> Lipid X. UDP-2,3-bis(3-hydroxytetradecanoyl)glucosamine + H2O <=> UMP + Lipid X (R04549, EC 3.6.1.54). Catalysed by UDP-2,3-diacylglucosamine hydrolase: Fphi_0308.
Step 5: UDP-2,3-bis(3-hydroxytetradecanoyl)glucosamine + Lipid X <=> Lipid A disaccharide. UDP-2,3-bis(3-hydroxytetradecanoyl)glucosamine + Lipid X <=> UDP + Lipid A disaccharide (R04606, EC 2.4.1.182). Catalysed by lipid-A-disaccharide synthase: Fphi_1201.
Step 6: Lipid A disaccharide <=> 2,3,2'3'-Tetrakis(3-hydroxytetradecanoyl)-D-glucosaminyl-1,6-beta-D-glucosamine 1,4'-bisphosphate. ATP + Lipid A disaccharide <=> ADP + 2,3,2'3'-Tetrakis(3-hydroxytetradecanoyl)-D-glucosaminyl-1,6-beta-D-glucosamine 1,4'-bisphosphate (R04657, EC 2.7.1.130). Catalysed by tetraacyldisaccharide 4'-kinase: Fphi_1012.
Step 7: 2,3,2'3'-Tetrakis(3-hydroxytetradecanoyl)-D-glucosaminyl-1,6-beta-D-glucosamine 1,4'-bisphosphate <=> 3-Deoxy-D-manno-octulosonyl-lipid IV(A). 2,3,2'3'-Tetrakis(3-hydroxytetradecanoyl)-D-glucosaminyl-1,6-beta-D-glucosamine 1,4'-bisphosphate + CMP-3-deoxy-D-manno-octulosonate <=> 3-Deoxy-D-manno-octulosonyl-lipid IV(A) + CMP (R04658, EC 2.4.99.12). Catalysed by 3-deoxy-D-manno-octulosonic-acid transferase: Fphi_1206.
Step 8: 3-Deoxy-D-manno-octulosonyl-lipid IV(A) <=> KDO2-lipid IVA. 3-Deoxy-D-manno-octulosonyl-lipid IV(A) + CMP-3-deoxy-D-manno-octulosonate <=> KDO2-lipid IVA + CMP (R05074, EC 2.4.99.13). Catalysed by 3-deoxy-D-manno-octulosonic-acid transferase: Fphi_1206.
Step 9: KDO2-lipid IVA <=> Lauroyl-KDO2-lipid IV(A). Dodecanoyl-[acyl-carrier protein] + KDO2-lipid IVA <=> Lauroyl-KDO2-lipid IV(A) + Acyl-carrier protein (R05146, EC 2.3.1.241). Catalysed by Kdo2-lipid IVA lauroyltransferase/acyltransferase: Fphi_0761, Fphi_0762.
Step 10: Lauroyl-KDO2-lipid IV(A) <=> KDO2-lipid A. Reaction R05075. No gene is listed for this step.

Reaction sequence 43 (genes listed for only part of it)
Step 1: alpha-D-Glucose <=> alpha-D-Glucose 6-phosphate. Reaction R01786 (Fphi_0381, Fphi_0224, Fphi_0225, Fphi_1804), as in step 1 of reaction sequence 30.
Step 2: alpha-D-Glucose 6-phosphate <=> D-Fructose 6-phosphate (R13199, EC 5.3.1.9). Catalysed by glucose-6-phosphate isomerase: Fphi_0158.
Step 3: D-Fructose 6-phosphate <=> D-Fructose 1,6-bisphosphate. Reaction R00756 or R05805. No gene is listed for this step.
Step 4: D-Fructose 1,6-bisphosphate <=> Glycerone phosphate + D-Glyceraldehyde 3-phosphate. Reaction R01068 (Fphi_1359), as in step 7 of reaction sequence 8.
Step 5: Glycerone phosphate <=> D-Glyceraldehyde 3-phosphate. Reaction R01015 (Fphi_0977), as in step 6 of reaction sequence 8.
Step 6: D-Glyceraldehyde 3-phosphate <=> 3-Phospho-D-glyceroyl phosphate. Reaction R01061 (Fphi_1356), as in step 5 of reaction sequence 8.
Step 7: 3-Phospho-D-glyceroyl phosphate <=> 3-Phospho-D-glycerate. Reaction R01512 (Fphi_1357), as in step 4 of reaction sequence 8.
Step 8: 3-Phospho-D-glycerate <=> 2-Phospho-D-glycerate. Reaction R01518 (Fphi_0172), as in step 3 of reaction sequence 8.
Step 9: 2-Phospho-D-glycerate <=> Phosphoenolpyruvate. Reaction R00658 (Fphi_0221, Fphi_1902), as in step 2 of reaction sequence 8.
Step 10: Phosphoenolpyruvate <=> Pyruvate. ATP + Pyruvate <=> ADP + Phosphoenolpyruvate (R00200, EC 2.7.1.40). Catalysed by pyruvate kinase: Fphi_1358.

Reaction sequence 44 (genes listed for only part of it)
Step 1: L-Glutamate <=> L-Glutamyl-tRNA(Glu). tRNA(Glu) + L-Glutamate + ATP <=> L-Glutamyl-tRNA(Glu) + Diphosphate + AMP (R05578, EC 6.1.1.17). Catalysed by glutamyl-tRNA synthetase: Fphi_0603.
Step 2: L-Glutamyl-tRNA(Glu) <=> (S)-4-Amino-5-oxopentanoate. L-Glutamyl-tRNA(Glu) + NADPH + H+ <=> (S)-4-Amino-5-oxopentanoate + tRNA(Glu) + NADP+ (R04109, EC 1.2.1.70). Catalysed by glutamyl-tRNA reductase: Fphi_1071.
Step 3: (S)-4-Amino-5-oxopentanoate <=> 5-Aminolevulinate. 5-Aminolevulinate <=> (S)-4-Amino-5-oxopentanoate (R02272, EC 5.4.3.8). Catalysed by glutamate-1-semialdehyde 2,1-aminomutase: Fphi_1812.
Step 4: 5-Aminolevulinate <=> Porphobilinogen. 2 5-Aminolevulinate <=> Porphobilinogen + 2 H2O (R00036, EC 4.2.1.24). Catalysed by porphobilinogen synthase: Fphi_0284.
Step 5: Porphobilinogen <=> Hydroxymethylbilane. 4 Porphobilinogen + H2O <=> Hydroxymethylbilane + 4 Ammonia (R00084, EC 2.5.1.61). Catalysed by hydroxymethylbilane synthase: Fphi_0691.
Step 6: Hydroxymethylbilane <=> Uroporphyrinogen III. Hydroxymethylbilane <=> Uroporphyrinogen III + H2O (R03165, EC 4.2.1.75). Catalysed by uroporphyrinogen-III synthase: Fphi_1313.
Step 7: Uroporphyrinogen III <=> Coproporphyrinogen III. Uroporphyrinogen III <=> Coproporphyrinogen III + 4 CO2 (R03197, EC 4.1.1.37). Catalysed by uroporphyrinogen decarboxylase: Fphi_0945.
Step 8: Coproporphyrinogen III <=> Protoporphyrinogen IX. Coproporphyrinogen III + Oxygen <=> Protoporphyrinogen IX + 2 CO2 + 2 H2O (R03220, EC 1.3.3.3). Catalysed by coproporphyrinogen III oxidase: Fphi_1842.
Step 9: Protoporphyrinogen IX <=> Protoporphyrin. Reaction R03222 or R09489 or R12605. No gene is listed for this step.
Step 10: Protoporphyrin <=> Heme. Protoporphyrin + Fe2+ <=> Heme + 2 H+ (R00310, EC 4.98.1.1). Catalysed by protoporphyrin/coproporphyrin ferrochelatase: Fphi_1900.

Reaction sequence 45 (genes listed for only part of it)
Step 1: Acetyl-CoA <=> Pyruvate. Reaction R01196 or R10866. No gene is listed for this step.
Step 2: Pyruvate <=> Phosphoenolpyruvate. ATP + Pyruvate + Orthophosphate <=> AMP + Phosphoenolpyruvate + Diphosphate (R00206, EC 2.7.9.1). Catalysed by pyruvate, orthophosphate dikinase: Fphi_0767.
Step 3: Phosphoenolpyruvate <=> Oxaloacetate. Orthophosphate + Oxaloacetate <=> H2O + Phosphoenolpyruvate + CO2 (R00345, EC 4.1.1.31). Catalysed by phosphoenolpyruvate carboxylase: Fphi_0613.
Step 4: Oxaloacetate <=> (S)-Malate. Reaction R00342 (Fphi_1620), as in step 10 of reaction sequence 3.
Step 5: (S)-Malate <=> Fumarate. Reaction R01082 (Fphi_0489, Fphi_0604), as in step 9 of reaction sequence 3.
Step 6: Fumarate <=> Succinate. Reaction R02164 (Fphi_0971, Fphi_0972, Fphi_0969, Fphi_0970), as in step 8 of reaction sequence 3.
Step 7: Succinate <=> Succinyl-CoA. Reaction R00405 (Fphi_0247, Fphi_0246), as in step 7 of reaction sequence 3.
Step 8: Succinyl-CoA <=> 2-Oxoglutarate. Reaction R01197. No gene is listed for this step.
Step 9: 2-Oxoglutarate <=> Isocitrate. Reaction R00267 (Fphi_1241), as in step 3 of reaction sequence 3.
Step 10: Isocitrate <=> cis-Aconitate. Reaction R01900 (Fphi_0995), as in step 2 of reaction sequence 3.
Step 11: cis-Aconitate <=> Citrate. Reaction R01325 (Fphi_0995), as in step 2 of reaction sequence 3.
Step 12: Citrate <=> (3S)-Citryl-CoA. Reaction R01322. No gene is listed for this step.
Step 13: (3S)-Citryl-CoA <=> Oxaloacetate + Acetyl-CoA. Reaction R00354. No gene is listed for this step.

Reaction sequence 46 (genes listed for only part of it)
Step 1: GTP <=> 2,5-Diamino-6-(5-phospho-D-ribosylamino)pyrimidin-4(3H)-one. GTP + 4 H2O <=> Formate + 2,5-Diamino-6-(5-phospho-D-ribosylamino)pyrimidin-4(3H)-one + 2 Orthophosphate (R00425, EC 3.5.4.25). Catalysed by 3,4-dihydroxy 2-butanone 4-phosphate synthase / GTP cyclohydrolase II: Fphi_0715.
Step 2: 2,5-Diamino-6-(5-phospho-D-ribosylamino)pyrimidin-4(3H)-one <=> 5-Amino-6-(5'-phosphoribosylamino)uracil. 2,5-Diamino-6-(5-phospho-D-ribosylamino)pyrimidin-4(3H)-one + H2O <=> 5-Amino-6-(5'-phosphoribosylamino)uracil + Ammonia (R03459, EC 3.5.4.26). Catalysed by diaminohydroxyphosphoribosylaminopyrimidine deaminase / 5-amino-6-(5-phosphoribosylamino)uracil reductase: Fphi_0713.
Step 3: 5-Amino-6-(5'-phosphoribosylamino)uracil <=> 5-Amino-6-(5'-phospho-D-ribitylamino)uracil. 5-Amino-6-(5'-phospho-D-ribitylamino)uracil + NADP+ <=> 5-Amino-6-(5'-phosphoribosylamino)uracil + NADPH + H+ (R03458, EC 1.1.1.193). Catalysed by diaminohydroxyphosphoribosylaminopyrimidine deaminase / 5-amino-6-(5-phosphoribosylamino)uracil reductase: Fphi_0713.
Step 4: 5-Amino-6-(5'-phospho-D-ribitylamino)uracil <=> 5-Amino-6-(1-D-ribitylamino)uracil. Reaction R07280. No gene is listed for this step.
Step 5: New starting compound: D-Ribulose 5-phosphate <=> L-3,4-Dihydroxybutan-2-one 4-phosphate. D-Ribulose 5-phosphate <=> L-3,4-Dihydroxybutan-2-one 4-phosphate + Formate (R07281, EC 4.1.99.12). Catalysed by 3,4-dihydroxy 2-butanone 4-phosphate synthase / GTP cyclohydrolase II: Fphi_0715.
Step 6: 5-Amino-6-(1-D-ribitylamino)uracil + L-3,4-Dihydroxybutan-2-one 4-phosphate <=> 6,7-Dimethyl-8-(D-ribityl)lumazine. 5-Amino-6-(1-D-ribitylamino)uracil + L-3,4-Dihydroxybutan-2-one 4-phosphate <=> 6,7-Dimethyl-8-(D-ribityl)lumazine + 2 H2O + Orthophosphate (R04457, EC 2.5.1.78). Catalysed by 6,7-dimethyl-8-ribityllumazine synthase: Fphi_0716.
Step 7: 6,7-Dimethyl-8-(D-ribityl)lumazine <=> Riboflavin. 2 6,7-Dimethyl-8-(D-ribityl)lumazine <=> Riboflavin + 5-Amino-6-(1-D-ribitylamino)uracil (R00066, EC 2.5.1.9). Catalysed by riboflavin synthase: Fphi_0714.
Step 8: Riboflavin <=> FMN. ATP + Riboflavin <=> ADP + FMN (R00549, EC 2.7.1.26). Catalysed by riboflavin kinase / FMN adenylyltransferase: Fphi_0395.
Step 9: FMN <=> FAD. ATP + FMN <=> Diphosphate + FAD (R00161, EC 2.7.7.2). Catalysed by riboflavin kinase / FMN adenylyltransferase: Fphi_0395.

Reaction sequence 47 (genes listed for only part of it)
Step 1: Chorismate <=> 4-Hydroxybenzoate. 4-Hydroxybenzoate + Pyruvate <=> Chorismate (R01302, EC 4.1.3.40). Catalysed by chorismate lyase: Fphi_0452.
Step 2: 4-Hydroxybenzoate + all-trans-Polyprenyl diphosphate <=> 4-Hydroxy-3-polyprenylbenzoate. all-trans-Polyprenyl diphosphate + 4-Hydroxybenzoate <=> 4-Hydroxy-3-polyprenylbenzoate + Diphosphate (R05000, EC 2.5.1.39). Catalysed by 4-hydroxybenzoate polyprenyltransferase: Fphi_0453.
Step 3: 4-Hydroxy-3-polyprenylbenzoate <=> 2-Polyprenylphenol. Reaction R04985. No gene is listed for this step.
Step 4: 2-Polyprenylphenol <=> 2-Polyprenyl-6-hydroxyphenol. 2-Polyprenylphenol + NADPH + H+ + Oxygen <=> 2-Polyprenyl-6-hydroxyphenol + NADP+ + H2O (R08768, EC 1.14.13.240). Catalysed by 2-polyprenylphenol 6-hydroxylase: Fphi_1444.
Step 5: 2-Polyprenyl-6-hydroxyphenol <=> 2-Polyprenyl-6-methoxyphenol. 2-Polyprenyl-6-hydroxyphenol + S-Adenosyl-L-methionine <=> 2-Polyprenyl-6-methoxyphenol + S-Adenosyl-L-homocysteine (R08769, EC 2.1.1.222). Catalysed by 2-polyprenyl-6-hydroxyphenyl methylase / 3-demethylubiquinone-9 3-methyltransferase: Fphi_0504.
Step 6: 2-Polyprenyl-6-methoxyphenol <=> 2-Methoxy-6-all-trans-polyprenyl-1,4-benzoquinol. 2-Polyprenyl-6-methoxyphenol + Oxygen <=> 2-Methoxy-6-all-trans-polyprenyl-1,4-benzoquinol + H2O (R12658, EC 1.14.13.-). Catalysed by 2-octaprenyl-6-methoxyphenol hydroxylase: Fphi_1443.
Step 7: 2-Methoxy-6-all-trans-polyprenyl-1,4-benzoquinol <=> 5-Methoxy-2-methyl-3-(all-trans-polyprenyl)benzene-1,4-diol. S-Adenosyl-L-methionine + 2-Methoxy-6-all-trans-polyprenyl-1,4-benzoquinol <=> S-Adenosyl-L-homocysteine + 5-Methoxy-2-methyl-3-(all-trans-polyprenyl)benzene-1,4-diol (R09737, EC 2.1.1.201). Catalysed by demethylmenaquinone methyltransferase / 2-methoxy-6-polyprenyl-1,4-benzoquinol methylase: Fphi_0382.
Step 8: 5-Methoxy-2-methyl-3-(all-trans-polyprenyl)benzene-1,4-diol <=> 3-Demethylubiquinol. 5-Methoxy-2-methyl-3-(all-trans-polyprenyl)benzene-1,4-diol + Reduced acceptor + Oxygen <=> 3-Demethylubiquinol + Acceptor + H2O (R12067, EC 1.14.99.60). Catalysed by 3-demethoxyubiquinol 3-hydroxylase: Fphi_1623.
Step 9: 3-Demethylubiquinol <=> Ubiquinol. S-Adenosyl-L-methionine + 3-Demethylubiquinol <=> S-Adenosyl-L-homocysteine + Ubiquinol (R12657, EC 2.1.1.64). Catalysed by 2-polyprenyl-6-hydroxyphenyl methylase / 3-demethylubiquinone-9 3-methyltransferase: Fphi_0504.

Reaction sequence 48 (genes listed for only part of it)
Step 1: D-Glyceraldehyde 3-phosphate + Pyruvate <=> 1-Deoxy-D-xylulose 5-phosphate. Pyruvate + D-Glyceraldehyde 3-phosphate <=> 1-Deoxy-D-xylulose 5-phosphate + CO2 (R05636, EC 2.2.1.7). Catalysed by 1-deoxy-D-xylulose-5-phosphate synthase: Fphi_1718.
Step 2: 1-Deoxy-D-xylulose 5-phosphate <=> 2-C-Methyl-D-erythritol 4-phosphate. 2-C-Methyl-D-erythritol 4-phosphate + NADP+ <=> 1-Deoxy-D-xylulose 5-phosphate + NADPH + H+ (R05688, EC 1.1.1.267). Catalysed by 1-deoxy-D-xylulose-5-phosphate reductoisomerase: Fphi_1195.
Step 3: 2-C-Methyl-D-erythritol 4-phosphate <=> 4-(Cytidine 5'-diphospho)-2-C-methyl-D-erythritol. 2-C-Methyl-D-erythritol 4-phosphate + CTP <=> 4-(Cytidine 5'-diphospho)-2-C-methyl-D-erythritol + Diphosphate (R05633, EC 2.7.7.60). Catalysed by 2-C-methyl-D-erythritol 4-phosphate cytidylyltransferase: Fphi_0219.
Step 4: 4-(Cytidine 5'-diphospho)-2-C-methyl-D-erythritol <=> 2-Phospho-4-(cytidine 5'-diphospho)-2-C-methyl-D-erythritol. 4-(Cytidine 5'-diphospho)-2-C-methyl-D-erythritol + ATP <=> 2-Phospho-4-(cytidine 5'-diphospho)-2-C-methyl-D-erythritol + ADP (R05634, EC 2.7.1.148). Catalysed by 4-diphosphocytidyl-2-C-methyl-D-erythritol kinase: Fphi_0678.
Step 5: 2-Phospho-4-(cytidine 5'-diphospho)-2-C-methyl-D-erythritol <=> 2-C-Methyl-D-erythritol 2,4-cyclodiphosphate. 2-Phospho-4-(cytidine 5'-diphospho)-2-C-methyl-D-erythritol <=> 2-C-Methyl-D-erythritol 2,4-cyclodiphosphate + CMP (R05637, EC 4.6.1.12). Catalysed by 2-C-methyl-D-erythritol 2,4-cyclodiphosphate synthase: Fphi_1496.
Step 6: 2-C-Methyl-D-erythritol 2,4-cyclodiphosphate <=> 1-Hydroxy-2-methyl-2-butenyl 4-diphosphate. 2-C-Methyl-D-erythritol 2,4-cyclodiphosphate + 2 Reduced ferredoxin <=> 1-Hydroxy-2-methyl-2-butenyl 4-diphosphate + H2O + 2 Oxidized ferredoxin (R08689, EC 1.17.7.1). Catalysed by (E)-4-hydroxy-3-methylbut-2-enyl-diphosphate synthase: Fphi_0034. Alternatively: 1-Hydroxy-2-methyl-2-butenyl 4-diphosphate + H2O + Oxidized flavodoxin <=> 2-C-Methyl-D-erythritol 2,4-cyclodiphosphate + Reduced flavodoxin (R10859, EC 1.17.7.3). Catalysed by (E)-4-hydroxy-3-methylbut-2-enyl-diphosphate synthase: Fphi_0034.
Step 7: 1-Hydroxy-2-methyl-2-butenyl 4-diphosphate <=> Isopentenyl diphosphate. 1-Hydroxy-2-methyl-2-butenyl 4-diphosphate + 2 Reduced ferredoxin + 2 H+ <=> Isopentenyl diphosphate + 2 Oxidized ferredoxin + H2O (R05884, EC 1.17.7.4). Catalysed by 4-hydroxy-3-methylbut-2-en-1-yl diphosphate reductase: Fphi_0475.
Step 8: Isopentenyl diphosphate <=> Dimethylallyl diphosphate. Reaction R01123. No gene is listed for this step.

Reaction sequence 49 (genes listed for only part of it)
Step 1: L-Aspartate <=> 4-Phospho-L-aspartate. Reaction R00480 (Fphi_0877, Fphi_0927, Fphi_0313), as in step 1 of reaction sequence 12.
Step 2: 4-Phospho-L-aspartate <=> L-Aspartate 4-semialdehyde. Reaction R02291 (Fphi_0314), as in step 2 of reaction sequence 12.
Step 3: L-Aspartate 4-semialdehyde <=> (2S,4S)-4-Hydroxy-2,3,4,5-tetrahydrodipicolinate. L-Aspartate 4-semialdehyde + Pyruvate <=> (2S,4S)-4-Hydroxy-2,3,4,5-tetrahydrodipicolinate + H2O (R10147, EC 4.3.3.7). Catalysed by 4-hydroxy-tetrahydrodipicolinate synthase: Fphi_0879.
Step 4: (2S,4S)-4-Hydroxy-2,3,4,5-tetrahydrodipicolinate <=> 2,3,4,5-Tetrahydrodipicolinate. 2,3,4,5-Tetrahydrodipicolinate + NAD+ + H2O <=> (2S,4S)-4-Hydroxy-2,3,4,5-tetrahydrodipicolinate + NADH + H+ (R04198, EC 1.17.1.8). Catalysed by 4-hydroxy-tetrahydrodipicolinate reductase: Fphi_0878. Alternatively: 2,3,4,5-Tetrahydrodipicolinate + NADP+ + H2O <=> (2S,4S)-4-Hydroxy-2,3,4,5-tetrahydrodipicolinate + NADPH + H+ (R04199, EC 1.17.1.8). Catalysed by 4-hydroxy-tetrahydrodipicolinate reductase: Fphi_0878.
Step 5: 2,3,4,5-Tetrahydrodipicolinate <=> N-Succinyl-2-L-amino-6-oxoheptanedioate. Succinyl-CoA + 2,3,4,5-Tetrahydrodipicolinate + H2O <=> CoA + N-Succinyl-2-L-amino-6-oxoheptanedioate (R04365, EC 2.3.1.117). Catalysed by 2,3,4,5-tetrahydropyridine-2,6-dicarboxylate N-succinyltransferase: Fphi_0880.
Step 6: N-Succinyl-2-L-amino-6-oxoheptanedioate <=> N-Succinyl-LL-2,6-diaminoheptanedioate. Reaction R04475. No gene is listed for this step.
Step 7: N-Succinyl-LL-2,6-diaminoheptanedioate <=> LL-2,6-Diaminoheptanedioate. Reaction R02734. No gene is listed for this step.
Step 8: LL-2,6-Diaminoheptanedioate <=> meso-2,6-Diaminoheptanedioate. Reaction R02735. No gene is listed for this step.
Step 9: meso-2,6-Diaminoheptanedioate <=> L-Lysine. meso-2,6-Diaminoheptanedioate <=> L-Lysine + CO2 (R00451, EC 4.1.1.20). Catalysed by diaminopimelate decarboxylase: Fphi_0881, Fphi_1109.

Reaction sequence 50
Step 1: L-Glutamine <=> Carbamoyl phosphate. 2 ATP + L-Glutamine + HCO3- + H2O <=> 2 ADP + Orthophosphate + L-Glutamate + Carbamoyl phosphate (R00575, EC 6.3.5.5). Catalysed by carbamoyl-phosphate synthase large subunit: Fphi_0806; carbamoyl-phosphate synthase small subunit: Fphi_0805.
Step 2: Carbamoyl phosphate <=> N-Carbamoyl-L-aspartate. Carbamoyl phosphate + L-Aspartate <=> Orthophosphate + N-Carbamoyl-L-aspartate (R01397, EC 2.1.3.2). Catalysed by aspartate carbamoyltransferase catalytic subunit: Fphi_0807.
Step 3: N-Carbamoyl-L-aspartate <=> (S)-Dihydroorotate. (S)-Dihydroorotate + H2O <=> N-Carbamoyl-L-aspartate (R01993, EC 3.5.2.3). Catalysed by dihydroorotase: Fphi_0802.
Step 4: (S)-Dihydroorotate <=> Orotate. (S)-Dihydroorotate + Quinone <=> Orotate + Hydroquinone (R01868, EC 1.3.5.2). Catalysed by dihydroorotate dehydrogenase: Fphi_0780.
Step 5: Orotate + 5-Phospho-alpha-D-ribose 1-diphosphate <=> Orotidine 5'-phosphate. Orotidine 5'-phosphate + Diphosphate <=> Orotate + 5-Phospho-alpha-D-ribose 1-diphosphate (R01870, EC 2.4.2.10). Catalysed by orotate phosphoribosyltransferase: Fphi_0307.
Step 6: Orotidine 5'-phosphate <=> UMP. Orotidine 5'-phosphate <=> UMP + CO2 (R00965, EC 4.1.1.23). Catalysed by orotidine-5'-phosphate decarboxylase: Fphi_0781.

Reaction sequence 51
Step 1: L-Aspartate <=> Iminoaspartate. L-Aspartate + Oxygen <=> Iminoaspartate + Hydrogen peroxide (R00481, EC 1.4.3.16). Catalysed by L-aspartate oxidase: Fphi_1847.
Step 2: Iminoaspartate <=> Quinolinate. Quinolinate + 2 H2O + Orthophosphate <=> Iminoaspartate + Glycerone phosphate (R04292, EC 2.5.1.72). Catalysed by quinolinate synthase: Fphi_1849.
Step 3: Quinolinate <=> Nicotinate D-ribonucleotide. Nicotinate D-ribonucleotide + Diphosphate + CO2 <=> Quinolinate + 5-Phospho-alpha-D-ribose 1-diphosphate (R03348, EC 2.4.2.19). Catalysed by nicotinate-nucleotide pyrophosphorylase (carboxylating): Fphi_1848.
Step 4: Nicotinate D-ribonucleotide <=> Deamino-NAD+. ATP + Nicotinate D-ribonucleotide <=> Diphosphate + Deamino-NAD+ (R03005, EC 2.7.7.1). Catalysed by bifunctional NMN adenylyltransferase/nudix hydrolase: Fphi_0367.
Step 5: Deamino-NAD+ <=> NAD+. ATP + Deamino-NAD+ + Ammonia <=> AMP + Diphosphate + NAD+ (R00189, EC 6.3.1.5). Catalysed by NAD+ synthase: Fphi_1406.

Reaction sequence 52
Step 1: L-Valine <=> 3-Methyl-2-oxobutanoic acid. Reaction R01214 (Fphi_0768), as in step 5 of reaction sequence 4.
Step 2: 3-Methyl-2-oxobutanoic acid <=> 2-Dehydropantoate. 5,10-Methylenetetrahydrofolate + 3-Methyl-2-oxobutanoic acid + H2O <=> Tetrahydrofolate + 2-Dehydropantoate (R01226, EC 2.1.2.11). Catalysed by 3-methyl-2-oxobutanoate hydroxymethyltransferase: Fphi_1336.
Step 3: 2-Dehydropantoate <=> (R)-Pantoate. (R)-Pantoate + NADP+ <=> 2-Dehydropantoate + NADPH + H+ (R02472, EC 1.1.1.169). Catalysed by 2-dehydropantoate 2-reductase: Fphi_1337.
Step 4: New starting compound: L-Aspartate <=> beta-Alanine. L-Aspartate <=> beta-Alanine + CO2 (R00489, EC 4.1.1.11, 4.1.1.15). Catalysed by aspartate 1-decarboxylase: Fphi_1334; glutamate decarboxylase: Fphi_0903.
Step 5: (R)-Pantoate + beta-Alanine <=> Pantothenate. ATP + (R)-Pantoate + beta-Alanine <=> AMP + Diphosphate + Pantothenate (R02473, EC 6.3.2.1). Catalysed by pantoate--beta-alanine ligase: Fphi_1335.

Reaction sequence 53 (genes listed for only part of it)
Step 1: Glycine + NAD+ <=> ADP-5-ethyl-4-methylthiazole-2-carboxylate. Reaction R10685. No gene is listed for this step.
Step 2: ADP-5-ethyl-4-methylthiazole-2-carboxylate <=> 2-(2-Carboxy-4-methylthiazol-5-yl)ethyl phosphate. Reaction R10711. No gene is listed for this step.
Step 3: New starting compound: Aminoimidazole ribotide <=> 4-Amino-2-methyl-5-(phosphooxymethyl)pyrimidine. Aminoimidazole ribotide + S-Adenosyl-L-methionine <=> 4-Amino-2-methyl-5-(phosphooxymethyl)pyrimidine + 5'-Deoxyadenosine + L-Methionine + Formate + CO (R03472, EC 4.1.99.17). Catalysed by phosphomethylpyrimidine synthase: Fphi_0090.
Step 4: 4-Amino-2-methyl-5-(phosphooxymethyl)pyrimidine <=> 4-Amino-5-hydroxymethyl-2-methylpyrimidine diphosphate. ATP + 4-Amino-2-methyl-5-(phosphooxymethyl)pyrimidine <=> ADP + 4-Amino-5-hydroxymethyl-2-methylpyrimidine diphosphate (R04509, EC 2.7.4.7). Catalysed by hydroxymethylpyrimidine kinase / phosphomethylpyrimidine kinase / thiamine-phosphate diphosphorylase: Fphi_0087.
Step 5: 4-Amino-5-hydroxymethyl-2-methylpyrimidine diphosphate + 2-(2-Carboxy-4-methylthiazol-5-yl)ethyl phosphate <=> Thiamin monophosphate. 4-Amino-5-hydroxymethyl-2-methylpyrimidine diphosphate + 2-(2-Carboxy-4-methylthiazol-5-yl)ethyl phosphate <=> Thiamin monophosphate + Diphosphate + CO2 (R10712, EC 2.5.1.3). Catalysed by hydroxymethylpyrimidine kinase / phosphomethylpyrimidine kinase / thiamine-phosphate diphosphorylase: Fphi_0087.
Step 6: Thiamin monophosphate <=> Thiamine. Thiamin monophosphate + H2O <=> Thiamine + Orthophosphate (R02135, EC 3.1.3.100). Catalysed by ribosome biogenesis GTPase / thiamine phosphate phosphatase: Fphi_0264.
Step 7: Thiamine <=> Thiamin diphosphate. ATP + Thiamine <=> AMP + Thiamin diphosphate (R00619, EC 2.7.6.2). Catalysed by thiamine pyrophosphokinase: Fphi_0159.

Reaction sequence 54 (genes listed for only part of it)
Step 1: L-Glutamate <=> N-Acetyl-L-glutamate. Acetyl-CoA + L-Glutamate <=> CoA + N-Acetyl-L-glutamate (R00259, EC 2.3.1.1). Catalysed by glutamate N-acetyltransferase / amino-acid N-acetyltransferase: Fphi_0557.
Step 2: N-Acetyl-L-glutamate <=> N-Acetyl-L-glutamate 5-phosphate. ATP + N-Acetyl-L-glutamate <=> ADP + N-Acetyl-L-glutamate 5-phosphate (R02649, EC 2.7.2.8). Catalysed by acetylglutamate kinase: Fphi_0558.
Step 3: N-Acetyl-L-glutamate 5-phosphate <=> N-Acetyl-L-glutamate 5-semialdehyde. N-Acetyl-L-glutamate 5-semialdehyde + Orthophosphate + NADP+ <=> N-Acetyl-L-glutamate 5-phosphate + NADPH + H+ (R03443, EC 1.2.1.38). Catalysed by N-acetyl-gamma-glutamyl-phosphate reductase: Fphi_0556.
Step 4: N-Acetyl-L-glutamate 5-semialdehyde <=> N-Acetylornithine. Reaction R02283. No gene is listed for this step.
Step 5: N-Acetylornithine <=> L-Ornithine. N-Acetylornithine + L-Glutamate <=> L-Ornithine + N-Acetyl-L-glutamate (R02282, EC 2.3.1.35). Catalysed by glutamate N-acetyltransferase / amino-acid N-acetyltransferase: Fphi_0557.

Reaction sequence 55
Step 1: L-Ornithine <=> L-Glutamate 5-semialdehyde. L-Ornithine + 2-Oxoglutarate <=> L-Glutamate 5-semialdehyde + L-Glutamate (R00667, EC 2.6.1.13). Catalysed by ornithine--oxo-acid transaminase: Fphi_0554.
Step 2: L-Glutamate 5-semialdehyde <=> (S)-1-Pyrroline-5-carboxylate. L-Glutamate 5-semialdehyde <=> (S)-1-Pyrroline-5-carboxylate + H2O (R03314). Non-enzymatic.
Step 3: (S)-1-Pyrroline-5-carboxylate <=> L-Proline. L-Proline + NAD+ <=> (S)-1-Pyrroline-5-carboxylate + NADH + H+ (R01248, EC 1.5.1.2). Catalysed by pyrroline-5-carboxylate reductase: Fphi_1208. Alternatively: Reaction R01251 (Fphi_1208), as in step 4 of reaction sequence 29.
Step 4: L-Proline <=> (S)-1-Pyrroline-5-carboxylate. Reaction R01253 (Fphi_1907), as in step 1 of reaction sequence 38.

Reaction sequence 56
Step 1: Chorismate <=> Prephenate (R01715, EC 5.4.99.5). Catalysed by chorismate mutase: Fphi_0783; chorismate mutase: Fphi_0474.
Step 2: Prephenate <=> Phenylpyruvate. Prephenate <=> Phenylpyruvate + H2O + CO2 (R01373, EC 4.2.1.51, 4.2.1.91). Catalysed by cyclohexadienyl dehydratase: Fphi_0635; prephenate dehydratase: Fphi_0129.
Step 3: Phenylpyruvate <=> L-Phenylalanine. L-Phenylalanine + 2-Oxoglutarate <=> Phenylpyruvate + L-Glutamate (R00694, EC 2.6.1.1, 2.6.1.9). Catalysed by aspartate aminotransferase: Fphi_0015, Fphi_0426, Fphi_0882; histidinol-phosphate aminotransferase: Fphi_0067.

Reaction sequence 57
Step 1: Chorismate <=> Prephenate. Reaction R01715 (Fphi_0783, Fphi_0474), as in step 1 of reaction sequence 56.
Step 2: Prephenate <=> 3-(4-Hydroxyphenyl)pyruvate. Prephenate + NAD+ <=> 3-(4-Hydroxyphenyl)pyruvate + CO2 + NADH + H+ (R01728, EC 1.3.1.12). Catalysed by prephenate dehydrogenase: Fphi_0779.
Step 3: 3-(4-Hydroxyphenyl)pyruvate <=> L-Tyrosine. L-Tyrosine + 2-Oxoglutarate <=> 3-(4-Hydroxyphenyl)pyruvate + L-Glutamate (R00734, EC 2.6.1.1, 2.6.1.9). Catalysed by aspartate aminotransferase: Fphi_0015, Fphi_0426, Fphi_0882; histidinol-phosphate aminotransferase: Fphi_0067.

Reaction sequence 58 (genes listed for only part of it)
Step 1: L-Glutamate <=> 4-Aminobutanoate. L-Glutamate <=> 4-Aminobutanoate + CO2 (R00261, EC 4.1.1.15). Catalysed by glutamate decarboxylase: Fphi_0903.
Step 2: 4-Aminobutanoate <=> Succinate semialdehyde. Reaction R01648 or R10178. No gene is listed for this step.
Step 3: Succinate semialdehyde <=> Succinate. Succinate semialdehyde + NAD+ + H2O <=> Succinate + NADH + H+ (R00713, EC 1.2.1.16). Catalysed by succinate-semialdehyde dehydrogenase / glutarate-semialdehyde dehydrogenase: Fphi_0699. Alternatively: Succinate semialdehyde + NADP+ + H2O <=> Succinate + NADPH + H+ (R00714, EC 1.2.1.16, 1.2.1.79). Catalysed by succinate-semialdehyde dehydrogenase / glutarate-semialdehyde dehydrogenase: Fphi_0699.

Reaction sequence 59 (genes listed for only part of it)
Step 1: Tetrahydrofolate <=> 5,10-Methylenetetrahydrofolate. 5,10-Methylenetetrahydrofolate + Glycine + H2O <=> Tetrahydrofolate + L-Serine (R00945, EC 2.1.2.1). Catalysed by glycine hydroxymethyltransferase: Fphi_1424.
Step 2: 5,10-Methylenetetrahydrofolate <=> 5,10-Methenyltetrahydrofolate. 5,10-Methylenetetrahydrofolate + NADP+ <=> 5,10-Methenyltetrahydrofolate + NADPH (R01220, EC 1.5.1.5). Catalysed by methylenetetrahydrofolate dehydrogenase (NADP+) / methenyltetrahydrofolate cyclohydrolase: Fphi_0420.
Step 3: 5,10-Methenyltetrahydrofolate <=> 10-Formyltetrahydrofolate. 5,10-Methenyltetrahydrofolate + H2O <=> 10-Formyltetrahydrofolate + H+ (R01655, EC 3.5.4.9). Catalysed by methylenetetrahydrofolate dehydrogenase (NADP+) / methenyltetrahydrofolate cyclohydrolase: Fphi_0420.
Step 4: 10-Formyltetrahydrofolate <=> Tetrahydrofolate. Reaction R00943. No gene is listed for this step.

Reaction sequence 60 (genes listed for only part of it)
Step 1: Pyruvate <=> (R)-2-Methylmalate. Reaction R07399. No gene is listed for this step.
Step 2: (R)-2-Methylmalate <=> 2-Methylmaleate. (R)-2-Methylmalate <=> 2-Methylmaleate + H2O (R03896, EC 4.2.1.35). Catalysed by 3-isopropylmalate/(R)-2-methylmalate dehydratase large subunit: Fphi_0770; 3-isopropylmalate/(R)-2-methylmalate dehydratase small subunit: Fphi_0771.
Step 3: 2-Methylmaleate <=> D-erythro-3-Methylmalate. 2-Methylmaleate + H2O <=> D-erythro-3-Methylmalate (R03898, EC 4.2.1.35). Catalysed by 3-isopropylmalate/(R)-2-methylmalate dehydratase large subunit: Fphi_0770; 3-isopropylmalate/(R)-2-methylmalate dehydratase small subunit: Fphi_0771.
Step 4: D-erythro-3-Methylmalate <=> 2-Oxobutanoate. 2-Oxobutanoate + CO2 + NADH + H+ <=> D-erythro-3-Methylmalate + NAD+ (R00994, EC 1.1.1.85). Catalysed by 3-isopropylmalate dehydrogenase: Fphi_0772.

Reaction sequence 61 (genes listed for only part of it)
Step 1: 5-(2-Hydroxyethyl)-4-methylthiazole <=> 4-Methyl-5-(2-phosphooxyethyl)thiazole. Reaction R04448. No gene is listed for this step.
Step 2: New starting compound: 4-Amino-5-hydroxymethyl-2-methylpyrimidine <=> 4-Amino-2-methyl-5-(phosphooxymethyl)pyrimidine. ATP + 4-Amino-5-hydroxymethyl-2-methylpyrimidine <=> ADP + 4-Amino-2-methyl-5-(phosphooxymethyl)pyrimidine (R03471, EC 2.7.1.49). Catalysed by hydroxymethylpyrimidine kinase / phosphomethylpyrimidine kinase / thiamine-phosphate diphosphorylase: Fphi_0087.
Step 3: 4-Amino-2-methyl-5-(phosphooxymethyl)pyrimidine <=> 4-Amino-5-hydroxymethyl-2-methylpyrimidine diphosphate. Reaction R04509 (Fphi_0087), as in step 4 of reaction sequence 53.
Step 4: 4-Amino-5-hydroxymethyl-2-methylpyrimidine diphosphate + 4-Methyl-5-(2-phosphooxyethyl)thiazole <=> Thiamin monophosphate. 4-Amino-5-hydroxymethyl-2-methylpyrimidine diphosphate + 4-Methyl-5-(2-phosphooxyethyl)thiazole <=> Diphosphate + Thiamin monophosphate (R03223, EC 2.5.1.3). Catalysed by hydroxymethylpyrimidine kinase / phosphomethylpyrimidine kinase / thiamine-phosphate diphosphorylase: Fphi_0087.

Reaction sequence 62 (genes listed for only part of it)
Step 1: Dimethylallyl diphosphate + Isopentenyl diphosphate <=> Geranyl diphosphate. Dimethylallyl diphosphate + Isopentenyl diphosphate <=> Diphosphate + Geranyl diphosphate (R01658, EC 2.5.1.1). Catalysed by farnesyl diphosphate synthase: Fphi_1205.
Step 2: Geranyl diphosphate + Isopentenyl diphosphate <=> trans,trans-Farnesyl diphosphate. Geranyl diphosphate + Isopentenyl diphosphate <=> Diphosphate + trans,trans-Farnesyl diphosphate (R02003, EC 2.5.1.10). Catalysed by farnesyl diphosphate synthase: Fphi_1205.
Step 3: trans,trans-Farnesyl diphosphate + Isopentenyl diphosphate <=> Geranylgeranyl diphosphate. Reaction R02061. No gene is listed for this step.

Reaction sequence 63 (genes listed for only part of it)
Step 1: GMP <=> Guanosine. Reaction R01227. No gene is listed for this step.

This pathway is Metabolic pathways - Francisella philomiragia subsp. philomiragia ATCC 25017.
KEGG pathway fph01100
